One subsystem of bsubtilis (hollowjellyfish0405/GEM-Analysis-gapseq-AlphaGEM-Zebrafish), a genome-scale metabolic model of an organism or community that the file does not name: 3 reactions and 2 genes.

1. Acetate:CoA ligase (AMP-forming), EC 6.2.1.1
   ATP + CoA + Acetate => PPi + H+ + AMP + Acetyl-CoA  (cytosol)
   Genes: sp_C0SPB0_C0SPB0 or sp_P39062_P39062

2. ATP:acetate adenylyltransferase, EC 6.2.1.1
   ATP + Acetate => PPi + Acetyl adenylate  (cytosol)
   Genes: sp_C0SPB0_C0SPB0 or sp_P39062_P39062

3. acetyl adenylate:CoA acetyltransferase, EC 6.2.1.1
   CoA + Acetyl adenylate => H+ + AMP + Acetyl-CoA  (cytosol)
   Genes: sp_C0SPB0_C0SPB0 or sp_P39062_P39062

Genes: sp_C0SPB0_C0SPB0, sp_P39062_P39062

Subsystem: colupulone and cohumulone biosynthesis